Exchange and demand reactions in Zea mays
Subsystem of Evidenced-Zma-Model_SEED_model (cropsinsilico/tissue-specific-FBA-models), a genome-scale metabolic model of Zea mays. It holds 37 reactions.

Boundary reactions, cytosol_0, both ways: S-Adenosyl-4-methylthio-2-oxobutanoate; Biomass.
Boundary reactions, extracellular_0, both ways: K+; Sulfate; H2O; CO2; O2; Mg; Cl-; Phosphate; Nitrate; Fe2+; Sucrose; NH3; hn; L-Tyrosine; (2E,6E,10E,14E,18E,22E,26E)-3,7,11,15,19,23,27,31-octamethyldotriaconta-2,6,10,14,18,22,26,30-octaen-1-yl diphosphate; N-Ribosylnicotinamide; beta-D-Xylose; L-Isoleucine; Thiamine phosphate; L-Fuculose; BIOT; (2R)-2,3-bis(hexadecanoyloxy)propyl phosphate; all-trans-Heptaprenyl diphosphate; UDP-2,3-bis(3-hydroxytetradecanoyl)glucosamine; L-Ascorbate; Indoleacetaldehyde; UDP-L-rhamnose; UDP-6-sulfoquinovose; L-Leucine; Histidine; Hydracrylic acid; 7-8-Diaminononanoate; CMP-KDO; Solanesyl diphosphate.
Boundary reactions, mitochondria_0, both ways: S-Adenosyl-4-methylthio-2-oxobutanoate.